SRR9222138.asm1 (Gibbons-Lab/2021_microbiome_course_data): TCA cycle
Organism: an organism or community that the file does not name
5 reactions and 10 genes.
The model file names no subsystems; reactions are grouped by the subsystem or pathway that their identifiers have in BiGG, VMH, KEGG or MetaCyc, so a group may be only a fragment of its pathway.

reaction | equation | compartment | EC | gene rule | PMID
FRD5 | Fumarate + Menaquinol 6 => Menaquinone 6 + Succinate | cytosol | 1.3.99.1 | k141_109_11 | -
OOR3r: 2-oxoglutarate synthase (rev) | 2-Oxoglutarate + Coenzyme A + Oxidized ferredoxin => H+ + CO2 + Reduced ferredoxin + Succinyl-CoA | cytosol | 1.2.7.3 | k141_99_49 and k141_99_50 | -
PC: Pyruvate carboxylase | ATP + Bicarbonate + Pyruvate => ADP + H+ + Oxaloacetate + Phosphate | cytosol | 6.4.1.1 | k141_30_22 or k141_58_5 or k141_61_109 or (k141_58_5 and k141_61_110) | -
PDHcr: Pyruvate dehydrogenase (dihydrolipoamide dehydrogenase) reversible | Dihydrolipoamide + Nicotinamide adenine dinucleotide => H+ + Lipoamide + Nicotinamide adenine dinucleotide - reduced | cytosol | 1.8.1.4 | k141_34_110 or k141_68_7 or k141_75_9 | -
AKGDa: Oxoglutarate dehydrogenase (lipoamide) | 2-Oxoglutarate + H+ + Lipoamide <=> CO2 + S Succinyldihydrolipoamide | cytosol | 1.2.4.2 | - | -